# Nucleotide metabolism - Gordonia abscondita MP11Mi
KEGG pathway gabs01232
Organism: Gordonia abscondita MP11Mi
Genes are placed on KEGG's reference pathway by orthology. The organism may not use every step.
Only part of this genome's gene assignments is listed here.
Class: Pathway map

Reactions:
- dUMP => dTMP. 5,10-Methylenetetrahydrofolate + dUMP + NADPH + H+ <=> Tetrahydrofolate + dTMP + NADP+ (R06613, EC 2.1.1.148). Catalysed by thymidylate synthase (FAD): thyX (MP11Mi_35510).
- dTMP => dTDP. ATP + dTMP <=> ADP + dTDP (R02094, EC 2.7.4.9). Catalysed by dTMP kinase: tmk (MP11Mi_22280).
- IMP => N6-(1,2-Dicarboxyethyl)-AMP. GTP + IMP + L-Aspartate <=> GDP + Orthophosphate + N6-(1,2-Dicarboxyethyl)-AMP (R01135, EC 6.3.4.4). Catalysed by adenylosuccinate synthase: purA (MP11Mi_09420).
- Xanthosine 5'-phosphate => GMP. ATP + Xanthosine 5'-phosphate + Ammonia <=> AMP + Diphosphate + GMP (R01230, EC 6.3.5.2). Catalysed by GMP synthase (glutamine-hydrolysing): guaA (MP11Mi_03260).
- Xanthosine 5'-phosphate => GMP. ATP + Xanthosine 5'-phosphate + L-Glutamine + H2O <=> AMP + Diphosphate + GMP + L-Glutamate (R01231, EC 6.3.5.2). Catalysed by GMP synthase (glutamine-hydrolysing): guaA.
- UTP => CTP. ATP + UTP + Ammonia <=> ADP + Orthophosphate + CTP (R00571, EC 6.3.4.2). Catalysed by CTP synthase: pyrG (MP11Mi_29940).
- UTP => CTP. ATP + UTP + L-Glutamine + H2O <=> ADP + Orthophosphate + CTP + L-Glutamate (R00573, EC 6.3.4.2). Catalysed by CTP synthase: pyrG.
- Hypoxanthine => IMP. IMP + Diphosphate <=> Hypoxanthine + 5-Phospho-alpha-D-ribose 1-diphosphate (R01132, EC 2.4.2.8). Catalysed by hypoxanthine phosphoribosyltransferase: hpt (MP11Mi_09190).
- Guanine => GMP. GMP + Diphosphate <=> Guanine + 5-Phospho-alpha-D-ribose 1-diphosphate (R01229, EC 2.4.2.8). Catalysed by hypoxanthine phosphoribosyltransferase: hpt.
- dUMP => dUDP. ATP + dUMP <=> ADP + dUDP (R02098, EC 2.7.4.9). Catalysed by dTMP kinase: tmk.
- dCTP => dUTP. dCTP + H2O <=> dUTP + Ammonia (R02325, EC 3.5.4.13). Catalysed by dCTP deaminase: dcd (MP11Mi_10430).
- Adenosine <=> AMP. ATP + Adenosine <=> ADP + AMP (R00185, EC 2.7.1.20). Catalysed by adenosine kinase: adoK (MP11Mi_28030).
- Xanthine => Xanthosine 5'-phosphate. Xanthosine 5'-phosphate + Diphosphate <=> Xanthine + 5-Phospho-alpha-D-ribose 1-diphosphate (R02142, EC 2.4.2.8). Catalysed by hypoxanthine phosphoribosyltransferase: hpt.

Modules complete in this genome:
- Adenine ribonucleotide biosynthesis, IMP => ADP,ATP (M00049)
